Biotin metabolism in Chlamydia trachomatis IU824
Subsystem of Path2Models BMID000000142245, a genome-scale metabolic model of Chlamydia trachomatis IU824. It holds 13 reactions and 7 genes.
The model assigns no subsystems; reactions are grouped by the KEGG pathway of their KEGG reaction, so a group may be only a fragment of its pathway. Arrows are two-way because the pipeline did not curate directions.

1. Biotinyl-5'-AMP:apo-[carboxylase] ligase (AMP-forming) (MNXR48741_i), EC 6.3.4.10, 6.3.4.11, 6.3.4.15, 6.3.4.9
   H(+) + AMP + Holo-[carboxylase] <-> biotinyl-5'-AMP + Apo-[carboxylase]  (intracellular)
   Genes: BN197_7351
   KEGG R05145

2. biotin:CoA ligase (AMP-forming) (MNXR934_i), EC 6.2.1.11, 6.3.4.10, 6.3.4.11, 6.3.4.15, 6.3.4.9
   H(+) + ATP + biotin <-> diphosphate(3-) + biotinyl-5'-AMP  (intracellular)
   Genes: BN197_7351
   KEGG R01074

3. 6-Carboxyhyxanoate:CoA ligase (AMP-forming) (MNXR1141_i), EC 6.2.1.14
   diphosphate(3-) + AMP + pimeloyl-CoA(5-) <-> CoA + pimelate(2-) + ATP  (intracellular)
   Genes: MetaCyc_GJU4_826_MONOMER
   KEGG R03209

4. 3-hydroxyglutaryl-[acp]-methyl-ester:NADP+ oxidoreductase (MNXR61368_i), EC 1.1.1.100
   H(+) + NADPH + 3-Ketoglutaryl-[acp] methyl ester <-> NADP(+) + 3-Hydroxyglutaryl-[acp] methyl ester  (intracellular)
   Genes: BN197_2371
   KEGG R10116

5. 3-hydroxyglutaryl-[acp]-methyl-ester hydro-lyase (MNXR61369_i), EC 4.2.1.59
   H2O + Enoylglutaryl-[acp] methyl ester <-> 3-Hydroxyglutaryl-[acp] methyl ester  (intracellular)
   Genes: BN197_5401
   KEGG R10117

6. glutaryl-[acp]-methyl-ester:NADP+ oxidoreductase (MNXR61370_i), EC 1.3.1.10
   H(+) + NADPH + Enoylglutaryl-[acp] methyl ester <-> NADP(+) + Glutaryl-[acp] methyl ester  (intracellular)
   Genes: BN197_1051
   KEGG R10118

7. glutaryl-[acp]-methyl-ester:malonyl-[acyl-carrier protein] C-acyltransferase (decarboxylating) (MNXR61371_i), EC 2.3.1.179, 2.3.1.41
   CO(2) + holo-[acyl-carrier protein] + 3-Ketopimeloyl-[acp] methyl ester <-> carboxyacetyl-[acyl-carrier protein] + Glutaryl-[acp] methyl ester  (intracellular)
   Genes: BN197_7801
   KEGG R10119

8. malonyl-[acyl-carrier protein]-methyl-ester:malonyl-[acyl-carrier protein] C-acyltransferase (MNXR61367_i), EC 2.3.1.179, 2.3.1.41
   CO(2) + holo-[acyl-carrier protein] + 3-Ketoglutaryl-[acp] methyl ester <-> carboxyacetyl-[acyl-carrier protein] + Malonyl-[acp] methyl ester  (intracellular)
   Genes: BN197_7801
   KEGG R10115

9. 3-hydroxypimeloyl-[acp]-methyl-ester:NADP+ oxidoreductase (MNXR61372_i), EC 1.1.1.100
   H(+) + NADPH + 3-Ketopimeloyl-[acp] methyl ester <-> NADP(+) + 3-Hydroxypimeloyl-[acp] methyl ester  (intracellular)
   Genes: BN197_2371
   KEGG R10120

10. 3-hydroxypimeloyl-[acp]-methyl-ester hydro-lyase (MNXR61373_i), EC 4.2.1.59
   H2O + Enoylpimeloyl-[acp] methyl ester <-> 3-Hydroxypimeloyl-[acp] methyl ester  (intracellular)
   Genes: BN197_5401
   KEGG R10121

11. pimelyl-[acyl-carrier protein]-methyl-ester:NADP+ oxidoreductase (MNXR61374_i), EC 1.3.1.10
   H(+) + NADPH + Enoylpimeloyl-[acp] methyl ester <-> Pimelyl-[acyl-carrier protein] methyl ester + NADP(+)  (intracellular)
   Genes: BN197_1051
   KEGG R10122

12. 6-Carboxyhexanoyl-CoA:L-alanine C-carboxyhexanoyltransferase (decarboxylating) (MNXR733_i), EC 2.3.1.47
   H(+) + L-alanine zwitterion + pimeloyl-CoA(5-) <-> 8-amino-7-oxononanoic acid zwitterion + CoA + CO(2)  (intracellular)
   Genes: BN197_7871 or MetaCyc_GJU4_826_MONOMER
   KEGG R03210

13. RXN-11484.c (MNXR61376_i), EC 2.3.1.47
   8-amino-7-oxononanoic acid zwitterion + CO(2) + holo-[acyl-carrier protein] <-> Pimelyl-[acyl-carrier protein] + L-alanine zwitterion  (intracellular)
   Genes: BN197_7871
   KEGG R10124